One subsystem of AGORA2 Bacteroides cellulosilyticus WH2, a genome-scale metabolic model of Bacteroides cellulosilyticus WH2, version 2.01: 4 reactions and 3 genes.

- Dimethylallyl diphosphate + Isopentenyl diphosphate → Geranyl diphosphate + Diphosphate in the cytosol. Dimethylallyltranstransferase (EC 2.5.1.1), encoded by unknown genes and BWH2_RS0126300.
- Geranyl diphosphate + Isopentenyl diphosphate → Farnesyl diphosphate + Diphosphate in the cytosol. Geranyltranstransferase (EC 2.5.1.10), encoded by unknown genes and BWH2_RS0126300 and unknown gene.
- Farnesyl diphosphate + Isopentenyl diphosphate → 2-trans,6-trans,10-trans-geranylgeranyl diphosphate(3-) + Diphosphate in the cytosol. Farnesyltranstransferase (EC 2.5.1.29), encoded by BWH2_RS0126300.
- Farnesyl diphosphate + Isopentenyl diphosphate → Diphosphate + trans,trans,cis-Geranylgeranyl diphosphate in the cytosol. Farnesyltranstransferase (Trans, Trans, Cis-Geranylgeranyl Diphosphate-Generating) (EC 2.5.1.-), encoded by BWH2_RS0100095 or BWH2_RS0102680.

Subsystem: Cholesterol metabolism